Pathway: Metabolic pathways - Priestia megaterium QM B1551 (part 6 of 9)
KEGG pathway bmq01100
Organism: Priestia megaterium QM B1551 (Prokaryotes > Bacteria > Bacilli > Priestia)
Genes are placed on KEGG's reference pathway by orthology. The organism may not use every step.

Further reactions
(2E)-Octadecenoyl-[acp] <=> Octadecanoyl-[acyl-carrier protein]. (2E)-Octadecenoyl-[acp] + NADH + H+ <=> Octadecanoyl-[acyl-carrier protein] + NAD+ (R07765, EC 1.3.1.9). Catalysed by enoyl-[acyl-carrier protein] reductase I: fabI.
Octanoic acid <=> [Lipoyl-carrier protein E2]-N6-octanoyl-L-lysine. ATP + Octanoic acid + Lipoyl-carrier protein E2 <=> [Lipoyl-carrier protein E2]-N6-octanoyl-L-lysine + AMP + Diphosphate (R12429, EC 6.3.1.20). Catalysed by lipoate---protein ligase: BMQ_0608.
Retinol <=> Retinal. Retinol + NAD+ <=> Retinal + NADH + H+ (R02124, EC 1.1.1.1). Catalysed by S-(hydroxymethyl)glutathione dehydrogenase / alcohol dehydrogenase: BMQ_0823, BMQ_1767.
CoA <=> Acyl-carrier protein. CoA + Apo-[acyl-carrier protein] <=> Adenosine 3',5'-bisphosphate + Acyl-carrier protein (R01625, EC 2.7.8.7). Catalysed by holo-[acyl-carrier protein] synthase: acpS (BMQ_0224), BMQ_pBM50054.
Butanoyl-CoA <=> Acetoacetyl-CoA. Butanoyl-CoA + Acetoacetate <=> Butanoic acid + Acetoacetyl-CoA (R01365, EC 2.8.3.9). Catalysed by acetate CoA/acetoacetate CoA-transferase alpha subunit: BMQ_4044; acetate CoA/acetoacetate CoA-transferase beta subunit: BMQ_4043.
Acetoacetyl-CoA <=> Acetoacetate. Succinyl-CoA + Acetoacetate <=> Succinate + Acetoacetyl-CoA (R00410, EC 2.8.3.5). Catalysed by 3-oxoacid CoA-transferase: scoB (BMQ_2370); 3-oxoacid CoA-transferase subunit A: scoA (BMQ_2369), scoA (BMQ_4406); 3-oxoacid CoA-transferase subunit B: scoB (BMQ_4405).
Acetoacetyl-CoA <=> Acetoacetate. Acetoacetyl-CoA + Acetate <=> Acetoacetate + Acetyl-CoA (R01359, EC 2.8.3.8). Catalysed by acetate CoA/acetoacetate CoA-transferase alpha subunit: BMQ_4044; acetate CoA/acetoacetate CoA-transferase beta subunit: BMQ_4043.
Acetoacetyl-CoA <=> (S)-3-Hydroxybutanoyl-CoA. (S)-3-Hydroxybutanoyl-CoA + NADP+ <=> Acetoacetyl-CoA + NADPH + H+ (R01976, EC 1.1.1.157). Catalysed by 3-hydroxybutyryl-CoA dehydrogenase: BMQ_2357, mmgB.
(R)-3-Hydroxybutanoyl-CoA <=> Poly-beta-hydroxybutyrate. n (R)-3-Hydroxybutanoyl-CoA <=> Poly-beta-hydroxybutyrate + n CoA (R04254, EC 2.3.1.304). Catalysed by poly[(R)-3-hydroxyalkanoate] polymerase subunit PhaC: phaC (BMQ_1231).
3-Oxopropanoate <=> beta-Alanine. beta-Alanine + 2-Oxoglutarate <=> 3-Oxopropanoate + L-Glutamate (R00908, EC 2.6.1.19). Catalysed by 4-aminobutyrate aminotransferase: BMQ_0944, BMQ_1073, BMQ_2373; 4-aminobutyrate aminotransferase / (S)-3-amino-2-methylpropionate transaminase / 5-aminovalerate transaminase: gabT.
Propanoyl-CoA <=> Propanoyl phosphate. Propanoyl-CoA + Orthophosphate <=> Propanoyl phosphate + CoA (R00921, EC 2.3.1.8). Catalysed by phosphate acetyltransferase: pta.
Propanoyl-CoA <=> 2-Methylacetoacetyl-CoA. Propanoyl-CoA + Acetyl-CoA <=> CoA + 2-Methylacetoacetyl-CoA (R00927, EC 2.3.1.16). Catalysed by acetyl-CoA acyltransferase: fadA.
Propanoyl-CoA <=> Enzyme N6-(S-propyldihydrolipoyl)lysine. Propanoyl-CoA + Enzyme N6-(dihydrolipoyl)lysine <=> CoA + Enzyme N6-(S-propyldihydrolipoyl)lysine (R10998, EC 2.3.1.168). Catalysed by 2-oxoisovalerate dehydrogenase E2 component (dihydrolipoyl transacylase): bkdB.
Fumarate <=> L-Aspartate. L-Aspartate <=> Fumarate + Ammonia (R00490, EC 4.3.1.1). Catalysed by aspartate ammonia-lyase: ansB (BMQ_3074).
L-Glutamate <=> L-Glutamine. L-Glutamine + H2O <=> L-Glutamate + Ammonia (R00256, EC 3.5.1.2, 6.3.5.5). Catalysed by glutaminase: glsA (BMQ_0803); carbamoyl-phosphate synthase large subunit: carB, pyrAB; carbamoyl-phosphate synthase small subunit: carA, pyrAA; phosphoribosylformylglycinamidine synthase subunit PurQ / glutaminase: purQ.
2-Oxoglutaramate <=> 2-Oxoglutarate. 2-Oxoglutaramate + H2O <=> 2-Oxoglutarate + Ammonia (R00269, EC 3.5.1.3). Catalysed by omega-amidase: mtnU (BMQ_1248), BMQ_1737.
L-Glutamate <=> D-Glutamate (R00260, EC 5.1.1.3). Catalysed by glutamate racemase: racE (BMQ_3627), racE (BMQ_4706).
2-Oxoglutarate <=> L-Glutamate. 2 L-Glutamate + NADP+ <=> L-Glutamine + 2-Oxoglutarate + NADPH + H+ (R00114, EC 1.4.1.13). Catalysed by glutamate synthase (NADPH) large chain: gltA; glutamate synthase (NADPH) small chain: gltB.
L-Glutamate <=> (S)-1-Pyrroline-5-carboxylate. (S)-1-Pyrroline-5-carboxylate + NAD+ + 2 H2O <=> L-Glutamate + NADH + H+ (R00707, EC 1.2.1.88). Catalysed by 1-pyrroline-5-carboxylate dehydrogenase: rocA, putC, pruA.
2-Oxoglutarate <=> L-Glutamate. L-Glutamate + NAD+ + H2O <=> 2-Oxoglutarate + Ammonia + NADH + H+ (R00243, EC 1.4.1.2). Catalysed by glutamate dehydrogenase: rocG (BMQ_2437), gudB (BMQ_4354).
(4R)-4-Hydroxy-2-oxoglutarate <=> L-erythro-4-Hydroxyglutamate. L-erythro-4-Hydroxyglutamate + 2-Oxoglutarate <=> (4R)-4-Hydroxy-2-oxoglutarate + L-Glutamate (R05052, EC 2.6.1.1). Catalysed by aspartate aminotransferase: aspB.
L-erythro-4-Hydroxyglutamate <=> L-1-Pyrroline-3-hydroxy-5-carboxylate. L-1-Pyrroline-3-hydroxy-5-carboxylate + NAD+ + 2 H2O <=> L-erythro-4-Hydroxyglutamate + NADH + H+ (R04444, EC 1.2.1.88). Catalysed by 1-pyrroline-5-carboxylate dehydrogenase: rocA, putC, pruA.
L-erythro-4-Hydroxyglutamate <=> L-1-Pyrroline-3-hydroxy-5-carboxylate. L-1-Pyrroline-3-hydroxy-5-carboxylate + NADP+ + 2 H2O <=> L-erythro-4-Hydroxyglutamate + NADPH + H+ (R04445, EC 1.2.1.88). Catalysed by 1-pyrroline-5-carboxylate dehydrogenase: rocA, putC, pruA.
L-erythro-4-Hydroxyglutamate <=> L-4-Hydroxyglutamate semialdehyde. L-erythro-4-Hydroxyglutamate + NADH + H+ <=> L-4-Hydroxyglutamate semialdehyde + NAD+ + H2O (R05051, EC 1.2.1.88). Catalysed by 1-pyrroline-5-carboxylate dehydrogenase: rocA, putC, pruA.
(4R)-4-Hydroxy-2-oxoglutarate <=> L-erythro-4-Hydroxyglutamate. D-Aspartate + (4R)-4-Hydroxy-2-oxoglutarate <=> Oxaloacetate + L-erythro-4-Hydroxyglutamate (R05053, EC 2.6.1.21). Catalysed by D-alanine transaminase: dat (BMQ_4038).
Glyoxylate <=> Glycolate. Glycolate + Acceptor <=> Glyoxylate + Reduced acceptor (R00476, EC 1.1.99.14). Catalysed by glycolate dehydrogenase FAD-linked subunit: glcD, BMQ_2858; glycolate dehydrogenase FAD-binding subunit: BMQ_2860; glycolate dehydrogenase iron-sulfur subunit: BMQ_2647, BMQ_2859.
Pyridoxine <=> Pyridoxine phosphate. ATP + Pyridoxine <=> ADP + Pyridoxine phosphate (R01909, EC 2.7.1.35). Catalysed by pyridoxine kinase: thiD (BMQ_5215).
Glycine <=> L-2-Amino-3-oxobutanoic acid. Acetyl-CoA + Glycine <=> CoA + L-2-Amino-3-oxobutanoic acid (R00371, EC 2.3.1.29). Catalysed by glycine C-acetyltransferase: BMQ_1558.
Acetate <=> Acetyl adenylate. ATP + Acetate <=> Diphosphate + Acetyl adenylate (R00316, EC 6.2.1.1). Catalysed by acetyl-CoA synthetase: BMQ_2460, acsA.
Acetyl adenylate <=> Acetyl-CoA. Acetyl adenylate + CoA <=> AMP + Acetyl-CoA (R00236, EC 6.2.1.1). Catalysed by acetyl-CoA synthetase: BMQ_2460, acsA.
Acetaldehyde <=> Acetate. Acetaldehyde + NAD+ + H2O <=> Acetate + NADH + H+ (R00710, EC 1.2.1.3). Catalysed by aldehyde dehydrogenase (NAD+): BMQ_1564, ycbD, BMQ_2140, BMQ_3373.
Acetaldehyde <=> Phosphonoacetaldehyde. Phosphonoacetaldehyde + H2O <=> Acetaldehyde + Orthophosphate (R00747, EC 3.11.1.1). Catalysed by phosphonoacetaldehyde hydrolase: phnX (BMQ_3213).
alpha-D-Ribose 1,2-cyclic phosphate 5-phosphate <=> D-Ribose 1,5-bisphosphate. alpha-D-Ribose 1,2-cyclic phosphate 5-phosphate + H2O <=> D-Ribose 1,5-bisphosphate (R10205, EC 3.1.4.55). Catalysed by phosphoribosyl 1,2-cyclic phosphate phosphodiesterase: BMQ_2412.
Pyruvate <=> Acetyl phosphate. Pyruvate + Orthophosphate + Oxygen <=> Acetyl phosphate + Hydrogen peroxide + CO2 (R00207, EC 1.2.3.3). Catalysed by pyruvate oxidase: BMQ_1144, BMQ_2710.
Acetyl phosphate <=> Acetate. Acetyl phosphate + H2O <=> Acetate + Orthophosphate (R00317, EC 3.6.1.7). Catalysed by acylphosphatase: BMQ_2209.
Pyruvate <=> (S)-Lactate. (S)-Lactate + NAD+ <=> Pyruvate + NADH + H+ (R00703, EC 1.1.1.27). Catalysed by L-lactate dehydrogenase: ldh (BMQ_0521).
Pyruvate <=> L-Cysteine. L-Cysteine + H2O <=> Hydrogen sulfide + Pyruvate + Ammonia (R00782, EC 4.4.1.1, 4.4.1.13). Catalysed by cysteine-S-conjugate beta-lyase: metC; cysteine-S-conjugate beta-lyase: patB; cystathionine gamma-lyase / homocysteine desulfhydrase: mccB.
L-Cystine <=> Thiocysteine. L-Cystine + H2O <=> Pyruvate + Ammonia + Thiocysteine (R02408, EC 4.4.1.1, 4.4.1.13). Catalysed by cysteine-S-conjugate beta-lyase: metC; cysteine-S-conjugate beta-lyase: patB; cystathionine gamma-lyase / homocysteine desulfhydrase: mccB.
L-Cysteate <=> 3-Sulfopyruvate. L-Cysteate + 2-Oxoglutarate <=> 3-Sulfopyruvate + L-Glutamate (R02433, EC 2.6.1.1). Catalysed by aspartate aminotransferase: aspB.
Pyruvate <=> D-Alanine. D-Alanine + 2-Oxoglutarate <=> Pyruvate + D-Glutamate (R01148, EC 2.6.1.21). Catalysed by D-alanine transaminase: dat.
D-Alanine <=> D-Alanyl-D-alanine. ATP + 2 D-Alanine <=> ADP + Orthophosphate + D-Alanyl-D-alanine (R01150, EC 6.3.2.4). Catalysed by D-alanine-D-alanine ligase: ddl (BMQ_0219).
Pyruvate <=> D-Alanine. D-Amino acid + Pyruvate <=> 2-Oxo acid + D-Alanine (R01344, EC 2.6.1.21). Catalysed by D-alanine transaminase: dat.
Pyruvate <=> Mercaptopyruvate. Mercaptopyruvate + Thioredoxin <=> Hydrogen sulfide + Pyruvate + Thioredoxin disulfide (R03105, EC 2.8.1.2). Catalysed by thiosulfate/3-mercaptopyruvate sulfurtransferase: BMQ_1973.
D-Cysteine <=> Pyruvate. D-Cysteine + H2O <=> Hydrogen sulfide + Ammonia + Pyruvate (R01874, EC 4.4.1.15). Catalysed by D-cysteine desulfhydrase: BMQ_3912.
3-Sulfinylpyruvate <=> 3-Sulfino-L-alanine. 3-Sulfino-L-alanine + 2-Oxoglutarate <=> 3-Sulfinylpyruvate + L-Glutamate (R02619, EC 2.6.1.1). Catalysed by aspartate aminotransferase: aspB.
L-Cysteine + [Enzyme]-cysteine <=> [Enzyme]-S-sulfanylcysteine. [Enzyme]-cysteine + L-Cysteine <=> [Enzyme]-S-sulfanylcysteine + L-Alanine (R07460, EC 2.8.1.7). Catalysed by cysteine desulfurase: iscS (BMQ_4619), iscS (BMQ_4804).
3-Sulfino-L-alanine <=> Hypotaurine. 3-Sulfino-L-alanine <=> Hypotaurine + CO2 (R02466, EC 4.1.1.15). Catalysed by glutamate decarboxylase: BMQ_2467.
Taurine <=> L-Cysteate. L-Cysteate <=> Taurine + CO2 (R01682, EC 4.1.1.15). Catalysed by glutamate decarboxylase: BMQ_2467.
Taurine <=> Sulfoacetaldehyde. Taurine + Pyruvate <=> Sulfoacetaldehyde + L-Alanine (R05652, EC 2.6.1.77). Catalysed by taurine-pyruvate aminotransferase: BMQ_4417.
Mercaptopyruvate <=> L-Cysteine. L-Cysteine + 2-Oxoglutarate <=> Mercaptopyruvate + Glutamate (R00896, EC 2.6.1.1). Catalysed by aspartate aminotransferase: aspB.
Phosphoenolpyruvate <=> Pyruvate. Nucleoside triphosphate + Pyruvate <=> NDP + Phosphoenolpyruvate (R02320, EC 2.7.1.40). Catalysed by pyruvate kinase: pyk.
Oxaloacetate <=> L-Aspartate. L-Aspartate + H2O + Oxygen <=> Oxaloacetate + Ammonia + Hydrogen peroxide (R00357, EC 1.4.3.16). Catalysed by L-aspartate oxidase: nadB.
L-Threonine O-3-phosphate <=> D-1-Aminopropan-2-ol O-phosphate. L-Threonine O-3-phosphate <=> D-1-Aminopropan-2-ol O-phosphate + CO2 (R06530, EC 4.1.1.81). Catalysed by threonine-phosphate decarboxylase: cobD (BMQ_1996).
Glyoxylate <=> Glycolate. Glycolate + NAD+ <=> Glyoxylate + NADH + H+ (R00717, EC 1.1.1.26). Catalysed by glyoxylate reductase: BMQ_3524, gyaR.
2-Oxoglutarate <=> Succinyl-CoA. 2-Oxoglutarate + CoA + NAD+ <=> Succinyl-CoA + CO2 + NADH + H+ (R08549, EC 1.2.1.105). Catalysed by 2-oxoglutarate dehydrogenase E1 component: odhA; dihydrolipoyl dehydrogenase: pdhD, acoL, lpdV; 2-oxoglutarate dehydrogenase E2 component (dihydrolipoamide succinyltransferase): odhB.
D-Glutamate <=> D-Glutamine. D-Glutamine + H2O <=> D-Glutamate + Ammonia (R01579, EC 3.5.1.2). Catalysed by glutaminase: glsA; phosphoribosylformylglycinamidine synthase subunit PurQ / glutaminase: purQ.
trans,trans-Farnesyl diphosphate <=> Squalene. 2 trans,trans-Farnesyl diphosphate + NADPH + H+ <=> Squalene + 2 Diphosphate + NADP+ (R06223, EC 2.5.1.21). Catalysed by farnesyl-diphosphate farnesyltransferase: BMQ_3872.
5'-Methylthioadenosine <=> 5'-S-Methyl-5'-thioinosine. 5'-Methylthioadenosine + H2O <=> 5'-S-Methyl-5'-thioinosine + Ammonia (R09660, EC 3.5.4.31). Catalysed by 5-methylthioadenosine/S-adenosylhomocysteine deaminase: BMQ_0947.
2-Hydroxy-6-oxoocta-2,4,7-trienoate <=> 3-Vinylcatechol. 3-Vinylcatechol + Oxygen <=> 2-Hydroxy-6-oxoocta-2,4,7-trienoate (R05404, EC 1.13.11.2). Catalysed by catechol 2,3-dioxygenase: BMQ_3977.
2-Methylpropanoyl-CoA <=> 2-Methylprop-2-enoyl-CoA. 2-Methylpropanoyl-CoA + Acceptor <=> 2-Methylprop-2-enoyl-CoA + Reduced acceptor (R02661, EC 1.3.8.1, 1.3.8.7). Catalysed by butyryl-CoA dehydrogenase: acdA; acyl-CoA dehydrogenase: BMQ_2353.
(S)-Methylmalonate semialdehyde <=> Propanoyl-CoA. (S)-Methylmalonate semialdehyde + CoA + NAD+ <=> Propanoyl-CoA + CO2 + NADH + H+ (R00935, EC 1.2.1.27). Catalysed by malonate-semialdehyde dehydrogenase (acetylating) / methylmalonate-semialdehyde dehydrogenase: mmsA.
(S)-Methylmalonate semialdehyde <=> Methylmalonate. (S)-Methylmalonate semialdehyde + NAD+ + H2O <=> Methylmalonate + NADH + H+ (R03869, EC 1.2.1.3). Catalysed by aldehyde dehydrogenase (NAD+): BMQ_1564, ycbD, BMQ_2140, BMQ_3373.
(S)-Methylmalonate semialdehyde <=> L-3-Aminoisobutanoate. L-3-Aminoisobutanoate + 2-Oxoglutarate <=> (S)-Methylmalonate semialdehyde + L-Glutamate (R04188, EC 2.6.1.22). Catalysed by 4-aminobutyrate aminotransferase / (S)-3-amino-2-methylpropionate transaminase / 5-aminovalerate transaminase: gabT.
2-Methylpropanoyl-CoA <=> [Dihydrolipoyllysine-residue (2-methylpropanoyl)transferase] S-(2-methylpropanoyl)dihydrolipoyllysine. 2-Methylpropanoyl-CoA + Enzyme N6-(dihydrolipoyl)lysine <=> CoA + [Dihydrolipoyllysine-residue (2-methylpropanoyl)transferase] S-(2-methylpropanoyl)dihydrolipoyllysine (R02662, EC 2.3.1.168). Catalysed by 2-oxoisovalerate dehydrogenase E2 component (dihydrolipoyl transacylase): bkdB.
D-Phenylalanine <=> Phenylpyruvate. D-Phenylalanine + 2-Oxoglutarate <=> Phenylpyruvate + D-Glutamate (R01582, EC 2.6.1.21). Catalysed by D-alanine transaminase: dat.
2-Phenylacetamide <=> Phenylacetic acid. 2-Phenylacetamide + H2O <=> Phenylacetic acid + Ammonia (R02540, EC 3.5.1.4). Catalysed by amidase: gatA (BMQ_1036).
Phenylacetic acid <=> Phenylacetaldehyde. Phenylacetaldehyde + NAD+ + H2O <=> Phenylacetic acid + NADH + H+ (R02536, EC 1.2.1.39). Catalysed by phenylacetaldehyde dehydrogenase: BMQ_2038.
3-Fumarylpyruvate <=> Fumarate + Pyruvate. 3-Fumarylpyruvate + H2O <=> Fumarate + Pyruvate (R01085, EC 3.7.1.20). Catalysed by fumarylpyruvate hydrolase: BMQ_0848.
L-Tyrosine + 3,4-Dihydroxy-L-phenylalanine <=> Dopaquinone. 3,4-Dihydroxy-L-phenylalanine + L-Tyrosine + Oxygen <=> Dopaquinone + 3,4-Dihydroxy-L-phenylalanine + H2O (R02078, EC 1.14.18.1). Catalysed by tyrosinase: BMQ_3385.
4-Hydroxyphenylacetaldehyde <=> 4-Hydroxyphenylacetate. 4-Hydroxyphenylacetaldehyde + NAD+ + H2O <=> 4-Hydroxyphenylacetate + NADH + H+ (R02695, EC 1.2.1.39). Catalysed by phenylacetaldehyde dehydrogenase: BMQ_2038.
4-Hydroxyphenylacetate <=> 3,4-Dihydroxyphenylacetate. 4-Hydroxyphenylacetate + Oxygen + NADH + H+ <=> 3,4-Dihydroxyphenylacetate + NAD+ + H2O (R02698, EC 1.14.14.9). Catalysed by 4-hydroxyphenylacetate 3-monooxygenase: hpaB (BMQ_2417); anthranilate 3-monooxygenase (FAD) / 4-hydroxyphenylacetate 3-monooxygenase: hpaB (BMQ_3596); FAD reductase [NAD(P)H]: BMQ_3594.
Itaconate <=> Itaconyl-CoA. ATP + Itaconate + CoA <=> ADP + Orthophosphate + Itaconyl-CoA (R02404, EC 6.2.1.5). Catalysed by succinyl-CoA synthetase alpha subunit: sucD; succinyl-CoA synthetase beta subunit: sucC.
Glycerone phosphate <=> Methylglyoxal. Glycerone phosphate <=> Methylglyoxal + Orthophosphate (R01016, EC 4.2.3.3). Catalysed by methylglyoxal synthase: mgsA (BMQ_1385).
Glycerone phosphate <=> 2-Deoxy-5-keto-D-gluconic acid 6-phosphate. 2-Deoxy-5-keto-D-gluconic acid 6-phosphate <=> 3-Oxopropanoate + Glycerone phosphate (R05378, EC 4.1.2.29). Catalysed by 6-phospho-5-dehydro-2-deoxy-D-gluconate aldolase: fba (BMQ_3474).
2-Deoxy-5-keto-D-gluconic acid 6-phosphate <=> 2-Deoxy-5-keto-D-gluconic acid. 2-Deoxy-5-keto-D-gluconic acid + ATP <=> 2-Deoxy-5-keto-D-gluconic acid 6-phosphate + ADP (R05661, EC 2.7.1.92). Catalysed by 5-dehydro-2-deoxygluconokinase: iolC (BMQ_0489), iolC (BMQ_3469).
GTP <=> Guanosine 3'-diphosphate 5'-triphosphate. ATP + GTP <=> AMP + Guanosine 3'-diphosphate 5'-triphosphate (R00429, EC 2.7.6.5). Catalysed by GTP diphosphokinase / guanosine-3',5'-bis(diphosphate) 3'-diphosphatase: relA (BMQ_4631); GTP pyrophosphokinase: BMQ_0728.
Guanosine 3'-diphosphate 5'-triphosphate <=> Guanosine 3',5'-bis(diphosphate). Guanosine 3'-diphosphate 5'-triphosphate + H2O <=> Guanosine 3',5'-bis(diphosphate) + Orthophosphate (R03409, EC 3.6.1.11, 3.6.1.40). Catalysed by exopolyphosphatase / guanosine-5'-triphosphate,3'-diphosphate pyrophosphatase: ppx (BMQ_1319).
Guanosine 3',5'-bis(diphosphate) <=> GDP. Guanosine 3',5'-bis(diphosphate) + H2O <=> GDP + Diphosphate (R00336, EC 3.1.7.2). Catalysed by GTP diphosphokinase / guanosine-3',5'-bis(diphosphate) 3'-diphosphatase: relA; guanosine-3',5'-bis(diphosphate) 3'-pyrophosphohydrolase: BMQ_2426.
GDP <=> GTP. GTP + Pyruvate <=> GDP + Phosphoenolpyruvate (R00430, EC 2.7.1.40). Catalysed by pyruvate kinase: pyk.
Guanine <=> GMP. GMP + Diphosphate <=> Guanine + 5-Phospho-alpha-D-ribose 1-diphosphate (R01229, EC 2.4.2.22, 2.4.2.8). Catalysed by hypoxanthine phosphoribosyltransferase: hpt (BMQ_0090); xanthine phosphoribosyltransferase: xpt (BMQ_1450).
Xanthine <=> Xanthosine 5'-phosphate. Xanthosine 5'-phosphate + Diphosphate <=> Xanthine + 5-Phospho-alpha-D-ribose 1-diphosphate (R02142, EC 2.4.2.22, 2.4.2.8). Catalysed by hypoxanthine phosphoribosyltransferase: hpt; xanthine phosphoribosyltransferase: xpt.
Xanthosine 5'-phosphate <=> Xanthosine. Xanthosine 5'-phosphate + H2O <=> Xanthosine + Orthophosphate (R02719, EC 3.1.3.5). Catalysed by 5'-nucleotidase: BMQ_3994; 2',3'-cyclic-nucleotide 2'-phosphodiesterase / 3'-nucleotidase / 5'-nucleotidase: yfkN.
Xanthosine <=> Xanthine. Xanthosine + Orthophosphate <=> Xanthine + alpha-D-Ribose 1-phosphate (R02297, EC 2.4.2.1). Catalysed by purine-nucleoside phosphorylase: pupG; purine-nucleoside phosphorylase: deoD.
dGTP <=> dGMP. dGTP + H2O <=> dGMP + Diphosphate (R01855, EC 3.6.1.-). Catalysed by XTP/dITP diphosphohydrolase: rdgB (BMQ_4703).
Deoxyguanosine <=> dGMP. ATP + Deoxyguanosine <=> ADP + dGMP (R01967, EC 2.7.1.113). Catalysed by deoxyguanosine kinase: dgk (BMQ_0020).
Deoxyguanosine <=> dGMP. dGMP + H2O <=> Deoxyguanosine + Orthophosphate (R01968, EC 3.1.3.5). Catalysed by 5'-nucleotidase: BMQ_3994; 2',3'-cyclic-nucleotide 2'-phosphodiesterase / 3'-nucleotidase / 5'-nucleotidase: yfkN.
Deoxyguanosine <=> Guanine. Deoxyguanosine + Orthophosphate <=> Guanine + 2-Deoxy-D-ribose 1-phosphate (R01969, EC 2.4.2.1). Catalysed by purine-nucleoside phosphorylase: pupG; purine-nucleoside phosphorylase: deoD.
Dihydrofolate <=> Folate. Dihydrofolate + NAD+ <=> Folate + NADH + H+ (R02235, EC 1.5.1.3). Catalysed by dihydrofolate reductase: dfrA.
Folate <=> Tetrahydrofolate. Tetrahydrofolate + 2 NAD+ <=> Folate + 2 NADH + 2 H+ (R00937, EC 1.5.1.3). Catalysed by dihydrofolate reductase: dfrA.
Tetrahydrofolate <=> 10-Formyltetrahydrofolate. 10-Formyltetrahydrofolate + H2O <=> Formate + Tetrahydrofolate (R00944, EC 3.5.1.10). Catalysed by formyltetrahydrofolate deformylase: purU (BMQ_4061).
Folinic acid <=> 5,10-Methenyltetrahydrofolate. ATP + Folinic acid + H+ <=> ADP + Orthophosphate + 5,10-Methenyltetrahydrofolate (R02301, EC 6.3.3.2). Catalysed by 5-formyltetrahydrofolate cyclo-ligase: BMQ_4506.
Tetrahydrofolate <=> 10-Formyltetrahydrofolate. L-Methionyl-tRNA + 10-Formyltetrahydrofolate <=> Tetrahydrofolate + N-Formylmethionyl-tRNA (R03940, EC 2.1.2.9). Catalysed by methionyl-tRNA formyltransferase: fmt (BMQ_4239).
Tetrahydrofolate <=> 5,10-Methenyltetrahydrofolate. 5'-Phosphoribosylglycinamide + 5,10-Methenyltetrahydrofolate + H2O <=> 5'-Phosphoribosyl-N-formylglycinamide + Tetrahydrofolate (R04326, EC 2.1.2.2). Catalysed by phosphoribosylglycinamide formyltransferase 1: purN.
Folate <=> Tetrahydrofolate. Tetrahydrofolate + 2 NADP+ <=> Folate + 2 NADPH + 2 H+ (R00940, EC 1.5.1.3). Catalysed by dihydrofolate reductase: dfrA.
Dihydrofolate <=> Folate. Dihydrofolate + NADP+ <=> Folate + NADPH + H+ (R02236, EC 1.5.1.3). Catalysed by dihydrofolate reductase: dfrA.
L-Methionine <=> Methanethiol. O-Acetyl-L-homoserine + Methanethiol <=> L-Methionine + Acetate (R00651, EC 2.5.1.49). Catalysed by O-acetylhomoserine (thiol)-lyase: BMQ_0816.
Thiosulfate <=> Sulfite. Thiosulfate + Cyanide ion <=> Sulfite + Thiocyanate (R01931, EC 2.8.1.1). Catalysed by thiosulfate/3-mercaptopyruvate sulfurtransferase: BMQ_1973.
P1,P4-Bis(5'-adenosyl)tetraphosphate <=> ADP. P1,P4-Bis(5'-adenosyl)tetraphosphate + H2O <=> 2 ADP (R00125, EC 3.6.1.41). Catalysed by bis(5'-nucleosyl)-tetraphosphatase (symmetrical): BMQ_4581.
Adenosine <=> Adenine. Adenosine + Orthophosphate <=> Adenine + alpha-D-Ribose 1-phosphate (R01561, EC 2.4.2.1). Catalysed by purine-nucleoside phosphorylase: pupG; purine-nucleoside phosphorylase: deoD; purine-nucleoside/S-methyl-5'-thioadenosine phosphorylase / adenosine deaminase: BMQ_4267.
AMP <=> Adenine. AMP + Diphosphate <=> Adenine + 5-Phospho-alpha-D-ribose 1-diphosphate (R00190, EC 2.4.2.7). Catalysed by adenine phosphoribosyltransferase: apt (BMQ_4632).
3',5'-Cyclic AMP <=> AMP. 3',5'-Cyclic AMP + H2O <=> AMP (R00191, EC 3.1.4.53). Catalysed by 3',5'-cyclic-AMP phosphodiesterase: BMQ_3538.
dATP <=> dADP. dATP + Pyruvate <=> dADP + Phosphoenolpyruvate (R01138, EC 2.7.1.40). Catalysed by pyruvate kinase: pyk.
dADP <=> dAMP. ATP + dAMP <=> ADP + dADP (R01547, EC 2.7.4.3). Catalysed by adenylate kinase: adk.
dAMP <=> Deoxyadenosine. dAMP + H2O <=> Deoxyadenosine + Orthophosphate (R02088, EC 3.1.3.5). Catalysed by 5'-nucleotidase: BMQ_3994; 2',3'-cyclic-nucleotide 2'-phosphodiesterase / 3'-nucleotidase / 5'-nucleotidase: yfkN.
Deoxyadenosine <=> Adenine. Deoxyadenosine + Orthophosphate <=> Adenine + 2-Deoxy-D-ribose 1-phosphate (R02557, EC 2.4.2.1). Catalysed by purine-nucleoside phosphorylase: pupG; purine-nucleoside phosphorylase: deoD.
dAMP <=> Deoxyadenosine. ATP + Deoxyadenosine <=> ADP + dAMP (R02089, EC 2.7.1.76). Catalysed by deoxyadenosine/deoxycytidine kinase: dck (BMQ_0019).
Dimethyl sulfone <=> Methanesulfonic acid. Dimethyl sulfone + 2 Reduced FMN + 2 Oxygen <=> Methanesulfonic acid + Formaldehyde + 2 FMN + 2 H2O (R10203, EC 1.14.14.35). Catalysed by dimethylsulfone monooxygenase: BMQ_3326.
Methanesulfonic acid <=> Sulfite. Methanesulfonic acid + Reduced FMN + Oxygen <=> FMN + Sulfite + H2O + Formaldehyde (R10206, EC 1.14.14.34, 1.14.14.5). Catalysed by FMN reductase: BMQ_2061, ssuE (BMQ_4714); alkanesulfonate monooxygenase: BMQ_0872, BMQ_2883, ssuD (BMQ_4713).
L-Methionine <=> Methanethiol. L-Methionine + H2O <=> Methanethiol + Ammonia + 2-Oxobutanoate (R00654, EC 4.4.1.11). Catalysed by methionine-gamma-lyase: megL (BMQ_1531).
L-Methionine <=> L-Methionine S-oxide. L-Methionine + Thioredoxin disulfide + H2O <=> L-Methionine S-oxide + Thioredoxin (R02025, EC 1.8.4.14). Catalysed by L-methionine (R)-S-oxide reductase: BMQ_4808.
Cob(I)yrinate a,c diamide <=> Adenosyl cobyrinate a,c diamide. Cob(I)yrinate a,c diamide + ATP <=> Adenosyl cobyrinate a,c diamide + Triphosphate (R05220, EC 2.5.1.17). Catalysed by cob(I)alamin adenosyltransferase: BMQ_2001; cob(I)alamin adenosyltransferase: btuR.
1-(5'-Phosphoribosyl)-5-amino-4-imidazolecarboxamide <=> 5-Amino-4-imidazolecarboxyamide. 1-(5'-Phosphoribosyl)-5-amino-4-imidazolecarboxamide + Diphosphate <=> 5-Amino-4-imidazolecarboxyamide + 5-Phospho-alpha-D-ribose 1-diphosphate (R04378, EC 2.4.2.7). Catalysed by adenine phosphoribosyltransferase: apt.
Hypoxanthine <=> Adenine. Adenine + H2O <=> Hypoxanthine + Ammonia (R01244, EC 3.5.4.2). Catalysed by adenine deaminase: BMQ_0290, ade (BMQ_0369).
Hypoxanthine <=> Deoxyinosine. Deoxyinosine + Orthophosphate <=> Hypoxanthine + 2-Deoxy-D-ribose 1-phosphate (R02748, EC 2.4.2.1). Catalysed by purine-nucleoside phosphorylase: pupG; purine-nucleoside phosphorylase: deoD.
IMP <=> Hypoxanthine. IMP + Diphosphate <=> Hypoxanthine + 5-Phospho-alpha-D-ribose 1-diphosphate (R01132, EC 2.4.2.8). Catalysed by hypoxanthine phosphoribosyltransferase: hpt.
Dimethylallyl diphosphate <=> tRNA containing 6-isopentenyladenosine. Dimethylallyl diphosphate + tRNA adenine <=> Diphosphate + tRNA containing 6-isopentenyladenosine (R01122, EC 2.5.1.75). Catalysed by tRNA dimethylallyltransferase: miaA (BMQ_4106).
3-Methyl-2-oxobutanoic acid <=> L-Valine. L-Valine + Pyruvate <=> 3-Methyl-2-oxobutanoic acid + L-Alanine (R01215, EC 2.6.1.66). Catalysed by valine--pyruvate aminotransferase: BMQ_2390.
3-Methyl-2-oxobutanoic acid <=> L-Valine. L-Valine + H2O + NAD+ <=> 3-Methyl-2-oxobutanoic acid + Ammonia + NADH + H+ (R01434, EC 1.4.1.9). Catalysed by leucine dehydrogenase: bcd (BMQ_4442).
3-Methyl-2-oxobutanoic acid <=> [Dihydrolipoyllysine-residue (2-methylpropanoyl)transferase] S-(2-methylpropanoyl)dihydrolipoyllysine. 3-Methyl-2-oxobutanoic acid + Enzyme N6-(lipoyl)lysine <=> [Dihydrolipoyllysine-residue (2-methylpropanoyl)transferase] S-(2-methylpropanoyl)dihydrolipoyllysine + CO2 (R01701, EC 1.2.4.4). Catalysed by 2-oxoisovalerate dehydrogenase E1 component subunit alpha: bkdAA; 2-oxoisovalerate dehydrogenase E1 component subunit beta: bkdAB.
2-Oxobutanoate <=> 2-(alpha-Hydroxypropyl)thiamine diphosphate. 2-Oxobutanoate + Thiamin diphosphate <=> 2-(alpha-Hydroxypropyl)thiamine diphosphate + CO2 (R10996, EC 1.2.4.4). Catalysed by 2-oxoisovalerate dehydrogenase E1 component subunit alpha: bkdAA; 2-oxoisovalerate dehydrogenase E1 component subunit beta: bkdAB.
2-(alpha-Hydroxypropyl)thiamine diphosphate <=> Enzyme N6-(S-propyldihydrolipoyl)lysine. 2-(alpha-Hydroxypropyl)thiamine diphosphate + Enzyme N6-(lipoyl)lysine <=> Enzyme N6-(S-propyldihydrolipoyl)lysine + Thiamin diphosphate (R10997, EC 1.2.4.4). Catalysed by 2-oxoisovalerate dehydrogenase E1 component subunit alpha: bkdAA; 2-oxoisovalerate dehydrogenase E1 component subunit beta: bkdAB.
(S)-3-Methyl-2-oxopentanoic acid <=> L-Isoleucine. L-Isoleucine + NAD+ + H2O <=> (S)-3-Methyl-2-oxopentanoic acid + Ammonia + NADH + H+ (R02196, EC 1.4.1.9). Catalysed by leucine dehydrogenase: bcd.
(S)-3-Methyl-2-oxopentanoic acid <=> [Dihydrolipoyllysine-residue (2-methylpropanoyl)transferase] S-(2-methylbutanoyl)dihydrolipoyllysine. (S)-3-Methyl-2-oxopentanoic acid + Enzyme N6-(lipoyl)lysine <=> [Dihydrolipoyllysine-residue (2-methylpropanoyl)transferase] S-(2-methylbutanoyl)dihydrolipoyllysine + CO2 (R04225, EC 1.2.4.4). Catalysed by 2-oxoisovalerate dehydrogenase E1 component subunit alpha: bkdAA; 2-oxoisovalerate dehydrogenase E1 component subunit beta: bkdAB.
(S)-2-Methylbutanoyl-CoA <=> [Dihydrolipoyllysine-residue (2-methylpropanoyl)transferase] S-(2-methylbutanoyl)dihydrolipoyllysine. (S)-2-Methylbutanoyl-CoA + Enzyme N6-(dihydrolipoyl)lysine <=> CoA + [Dihydrolipoyllysine-residue (2-methylpropanoyl)transferase] S-(2-methylbutanoyl)dihydrolipoyllysine (R03174, EC 2.3.1.168). Catalysed by 2-oxoisovalerate dehydrogenase E2 component (dihydrolipoyl transacylase): bkdB.
alpha-D-Glucose <=> D-Fructose (R00878, EC 5.3.1.5). Catalysed by xylose isomerase: xylA (BMQ_1864).
D-Fructose <=> D-Fructose 6-phosphate. ATP + D-Fructose <=> ADP + D-Fructose 6-phosphate (R00760, EC 2.7.1.4). Catalysed by fructokinase: BMQ_1157, BMQ_2084.
D-Fructose 1-phosphate <=> Glycerone phosphate. D-Fructose 1-phosphate <=> Glycerone phosphate + D-Glyceraldehyde (R02568, EC 4.1.2.13). Catalysed by fructose-bisphosphate aldolase, class II: fba.
D-Fructose 1-phosphate <=> D-Fructose 1,6-bisphosphate. ATP + D-Fructose 1-phosphate <=> ADP + D-Fructose 1,6-bisphosphate (R13203, EC 2.7.1.56). Catalysed by 1-phosphofructokinase: pfkB (BMQ_2131).
D-Fructose <=> D-Fructose 1-phosphate. Protein N(pi)-phospho-L-histidine + D-Fructose <=> Protein histidine + D-Fructose 1-phosphate (R03232, EC 2.7.1.202). Catalysed by fructose PTS system EIIBC or EIIC component: fruA (BMQ_2132).
alpha-D-Glucose <=> beta-D-Glucose (R01602, EC 5.1.3.3). Catalysed by aldose 1-epimerase: mro.
beta-D-Glucose <=> beta-D-Glucose 6-phosphate. ATP + beta-D-Glucose <=> ADP + beta-D-Glucose 6-phosphate (R01600, EC 2.7.1.2). Catalysed by glucokinase: glk.
alpha-D-Glucose 6-phosphate <=> alpha-D-Glucose. Protein N(pi)-phospho-L-histidine + D-Glucose <=> Protein histidine + alpha-D-Glucose 6-phosphate (R02738, EC 2.7.1.199). Catalysed by sugar PTS system EIIA component: ptbA (BMQ_4019); glucose PTS system EIICBA or EIICB component: ptsG (BMQ_1302).
CTP <=> CMP. CTP + H2O <=> CMP + Diphosphate (R00515, EC 3.6.1.-). Catalysed by nucleoside triphosphate pyrophosphatase: maf (BMQ_4671).
CMP <=> Cytidine. CMP + H2O <=> Cytidine + Orthophosphate (R00511, EC 3.1.3.5). Catalysed by 5'-nucleotidase: BMQ_3994; 2',3'-cyclic-nucleotide 2'-phosphodiesterase / 3'-nucleotidase / 5'-nucleotidase: yfkN.
Cytidine <=> Uridine. Cytidine + H2O <=> Uridine + Ammonia (R01878, EC 3.5.4.5). Catalysed by cytidine deaminase: cdd (BMQ_2778), cdd (BMQ_4549).
Uracil <=> Cytosine. Cytosine + H2O <=> Uracil + Ammonia (R00974, EC 3.5.4.1). Catalysed by cytosine/creatinine deaminase: BMQ_0980.
Cytidine <=> Cytosine. Cytidine + Orthophosphate <=> Cytosine + alpha-D-Ribose 1-phosphate (R02296, EC 2.4.2.2). Catalysed by pyrimidine-nucleoside phosphorylase: BMQ_2780.
CMP <=> Cytidine. ATP + Cytidine <=> ADP + CMP (R00513, EC 2.7.1.48). Catalysed by uridine kinase: udk (BMQ_4603).
CMP <=> Cytidine. UTP + Cytidine <=> UDP + CMP (R00516). Catalysed by uridine kinase: udk.
CMP <=> Cytidine. GTP + Cytidine <=> GDP + CMP (R00517, EC 2.7.1.48). Catalysed by uridine kinase: udk.
CMP <=> Cytidine. dATP + Cytidine <=> dADP + CMP (R01548). Catalysed by uridine kinase: udk.
CMP <=> Cytidine. dGTP + Cytidine <=> dGDP + CMP (R02091). Catalysed by uridine kinase: udk.
CMP <=> Cytidine. dCTP + Cytidine <=> dCDP + CMP (R02371). Catalysed by uridine kinase: udk.
CMP <=> Cytidine. dUTP + Cytidine <=> dUDP + CMP (R02372). Catalysed by uridine kinase: udk.
CDP <=> CMP. ATP + CMP <=> ADP + CDP (R00512, EC 2.7.4.25). Catalysed by CMP/dCMP kinase: cmk (BMQ_4346).
dUDP <=> dUMP. ATP + dUMP <=> ADP + dUDP (R02098, EC 2.7.4.9). Catalysed by dTMP kinase: tmk.
dUMP <=> dCMP. dCMP + H2O <=> dUMP + Ammonia (R01663, EC 3.5.4.12). Catalysed by dCMP deaminase: comEB (BMQ_4576).
L-Lysine <=> (3S)-3,6-Diaminohexanoate (R00461, EC 5.4.3.2). Catalysed by lysine 2,3-aminomutase: kamA (BMQ_2377), BMQ_4040.
D-Lysine <=> 6-Amino-2-oxohexanoate. D-Lysine + 2-Oxo acid <=> 6-Amino-2-oxohexanoate + D-Amino acid (R02851, EC 2.6.1.21). Catalysed by D-alanine transaminase: dat.
D-Serine <=> Pyruvate. D-Serine <=> Pyruvate + Ammonia (R00221, EC 4.3.1.18). Catalysed by D-serine dehydratase: dsdA (BMQ_2083).
L-Serine <=> Dehydroalanine. L-Serine <=> Dehydroalanine + H2O (R00590, EC 4.3.1.17). Catalysed by L-serine dehydratase: sdaAB.
L-Serine <=> 5,10-Methylenetetrahydromethanopterin. L-Serine + 5,6,7,8-Tetrahydromethanopterin <=> 5,10-Methylenetetrahydromethanopterin + Glycine + H2O (R09099, EC 2.1.2.1). Catalysed by glycine hydroxymethyltransferase: glyA.
